Amino sugar and nucleotide sugar metabolism in Nitrosomonas europaea ATCC 19718
Subsystem of Nitrosomonas_europaea_ATCC_19718_SEED_model (chaplenf/microBiome-v2.1), a genome-scale metabolic model of Nitrosomonas europaea ATCC 19718. It holds 14 reactions and 13 genes.
The model file names no subsystems; reactions are grouped by the subsystem or pathway that their identifiers have in BiGG, VMH, KEGG or MetaCyc, so a group may be only a fragment of its pathway.

1. Hexosaminidase (rxn00016), EC 3.2.1.52
   H2O + Chitobiose → 2 N-Acetyl-D-glucosamine  (cytosol)
   Genes: peg.2216

2. rxn00354, EC 1.1.1.-
   H2O + 2 NADH_C21H27N7O14P2 + UDP-galactose ⇌ 2 NADH + 3 H+ + UDPgalacturonate  (cytosol)

3. 2-Deoxyinosine-5-triphosphate pyrophosphohydrolase (rxn02943), EC 2.7.7.43
   CTP + NeuNGc → PPi + CMP-NeuNGc  (cytosol)
   Genes: peg.1507

4. D-Glucosamine 1-phosphate 1,6-phosphomutase (rxn01485), EC 5.4.2.10
   D-Glucosamine1-phosphate ⇌ D-Glucosamine phosphate  (cytosol)
   Genes: peg.1816 or peg.514

5. Acetyl-CoA:D-glucosamine-1-phosphate N-acetyltransferase (rxn03638), EC 2.3.1.157
   Acetyl-CoA + D-Glucosamine1-phosphate → CoA + H+ + N-Acetyl-D-glucosamine1-phosphate  (cytosol)
   Genes: peg.201

6. UTP:N-acetyl-alpha-D-glucosamine-1-phosphate uridylyltransferase (rxn00293), EC 2.7.7.23
   UTP + N-Acetyl-D-glucosamine1-phosphate ⇌ PPi + UDP-N-acetylglucosamine  (cytosol)
   Genes: peg.201

7. Phosphoenolpyruvate:UDP-N-acetyl-D-glucosamine (rxn00461), EC 2.5.1.7
   UDP-N-acetylglucosamine + Phosphoenolpyruvate ⇌ Phosphate + H+ + UDP-N-acetylglucosamine enolpyruvate  (cytosol)
   Genes: peg.1773

8. UDP-N-acetylmuramate:NADP+ oxidoreductase (rxn02285), EC 1.1.1.158
   NADPH + H+ + UDP-N-acetylglucosamine enolpyruvate → NADP + UDP-MurNAc  (cytosol)
   Genes: peg.965

9. UDP-N-acetyl-D-glucosamine 4-epimerase (rxn00295), EC 5.1.3.7
   UDP-N-acetylglucosamine ⇌ UDP-N-acetyl-D-galactosamine  (cytosol)
   Genes: peg.484 or peg.657

10. rxn04703, EC 1.1.1.-
   H2O + 2 NADH_C21H27N7O14P2 + UDP-N-acetyl-D-galactosamine → 2 NADH + UDP-N-acetyl-D-galactosaminuronic acid + 3 H+  (cytosol)
   Genes: peg.2175

11. UDP-N-acetyl-D-glucosamine 2-epimerase (rxn00297), EC 5.1.3.14
   UDP-N-acetylglucosamine ⇌ UDP-N-acetyl-D-mannosamine  (cytosol)
   Genes: peg.2150 or peg.470

12. UDP-N-acetyl-D-glucosamine 2-epimerase (rxn00292), EC 5.1.3.14
   H2O + UDP-N-acetylglucosamine ⇌ UDP + N-Acetyl-D-mannosamine  (cytosol)
   Genes: peg.2150 or peg.470

13. N-Acetylneuraminate pyruvate-lyase (pyruvate-phosphorylating) (rxn01316), EC 2.5.1.56
   H2O + Phosphoenolpyruvate + N-Acetyl-D-mannosamine → Phosphate + H+ + Neu5Ac  (cytosol)
   Genes: peg.1508

14. CTP:N-acylneuraminate cytidylyltransferase (rxn00827), EC 2.7.7.43
   CTP + Neu5Ac → PPi + CMP-N-acetylneuraminate  (cytosol)
   Genes: peg.1507

Genes: peg.2216, peg.1507, peg.2175, peg.1816, peg.514, peg.1773, peg.965, peg.484, peg.657, peg.1508, peg.201, peg.2150, peg.470